Rectum.out.p_ctg.gfa.seq.fa.len.circular.fa.179 (ParkinsonLab/ChickenGIT_modeling): poly(ribitol phosphate) wall teichoic acid biosynthesis I (B. subtilis)
Organism: an organism or community that the file does not name
4 reactions and 2 genes.

1. ATP phosphohydrolase (protein-secreting), EC 7.6.2.2, 3.6.3.44
   H2O + ATP -> Phosphate + H+ + ADP  (cytosol)
   Genes: Rectum_out_p_ctg_gfa_seq_fa_len_circular_129706_128996 or Rectum_out_p_ctg_gfa_seq_fa_len_circular_1623847_1622102
   KEGG R00086; MetaNetX MNXR96131

2. Teichoic acid (unsubstituted) export, EC 7.5.2.4, 3.6.3.40
   Prenol-45n teichoic acid + Peptidoglycan polymer (n-1 subunits) <-> H+ + Undecaprenylphosphate + glycerol teichoic acid (n=45), linked, unsubstituted  (cytosol)
   Genes: Rectum_out_p_ctg_gfa_seq_fa_len_circular_129706_128996

3. Teichoic acid (glucose substituted) export, EC 7.5.2.4, 3.6.3.40
   Peptidoglycan polymer (n-1 subunits) + Prenol-45n teichoic acid-glucose substituted <-> H+ + Undecaprenylphosphate + glycerol teichoic acid (n=45), linked, glucose substituted  (cytosol)
   Genes: Rectum_out_p_ctg_gfa_seq_fa_len_circular_129706_128996

4. Teichoic acid (D-alanine substituted) export, EC 7.5.2.4, 3.6.3.40
   Peptidoglycan polymer (n-1 subunits) + Prenol-45n teichoic acid-alanine substituted <-> H+ + Undecaprenylphosphate + glycerol teichoic acid (n=45), linked, D-ala substituted  (cytosol)
   Genes: Rectum_out_p_ctg_gfa_seq_fa_len_circular_129706_128996